Path2Models BMID000000141331: Butanoate metabolism
Organism: Bifidobacterium animalis subsp. lactis (strain AD011)
7 reactions and 8 genes.
The model assigns no subsystems; reactions are grouped by the KEGG pathway of their KEGG reaction, so a group may be only a fragment of its pathway. Arrows are two-way because the pipeline did not curate directions.

1. butanal:NAD+ oxidoreductase (CoA-acylating) (MNXR5687_i), EC 1.2.1.10, 1.2.1.57
   H(+) + NADH(2-) + butanoyl-CoA ⇌ butanal + CoA + NAD(+)  (intracellular)
   Genes: BLA_0358

2. (R,R)-Butane-2,3-diol:NAD+ oxidoreductase (MNXR5668_i), EC 1.1.1.4
   H(+) + NADH(2-) + (R)-acetoin ⇌ (R,R)-butane-2,3-diol + NAD(+)  (intracellular)
   Genes: BLA_1253

3. (R)-Acetoin:NAD+ oxidoreductase (MNXR9072_i), EC 1.1.1.303, 1.1.1.4, 1.1.1.5
   H(+) + NADH(2-) + butane-2,3-dione ⇌ (R)-acetoin + NAD(+)  (intracellular)
   Genes: BLA_1253

4. Succinate:ubiquinone oxidoreductase (MNXR35686_i), EC 1.3.5.1
   succinate(2-) + Ubiquinone ⇌ Ubiquinol + fumarate(2-)  (intracellular)
   Genes: BLA_0979 or BLA_0980

5. pyruvate:pyruvate acetaldehydetransferase (decarboxylating) (MNXR392_i), EC 2.2.1.6, 4.1.3.18
   H(+) + 2 pyruvate ⇌ CO(2) + 2-acetyllactate  (intracellular)
   Genes: BLA_0263 or BLA_0264

6. pyruvate:ferredoxin 2-oxidoreductase (CoA-acetylating) (MNXR56605_i), EC 1.2.7.-, 1.2.7.1
   H(+) + CO(2) + reduced ferredoxin + acetyl-CoA(4-) ⇌ CoA + oxidized ferredoxin + pyruvate  (intracellular)
   Genes: BLA_0967 or BLA_1228

7. Acetyl-CoA:formate C-acetyltransferase (MNXR4175_i), EC 1.97.1.4, 2.3.1.54
   CoA + pyruvate ⇌ acetyl-CoA(4-) + formate  (intracellular)
   Genes: BLA_0967 or BLA_1228

Genes: BLA_0263, BLA_0264, BLA_0967, BLA_1228, BLA_0358, BLA_1253, BLA_0979, BLA_0980